KBase model GCF_000164695.2: Glycine, serine and threonine metabolism
Organism: Rothia dentocariosa ATCC 17931
15 reactions and 16 genes.
The model file names no subsystems; reactions are grouped by the subsystem or pathway that their identifiers have in BiGG, VMH, KEGG or MetaCyc, so a group may be only a fragment of its pathway.

1. ATP:L-aspartate 4-phosphotransferase, EC 2.7.2.4
   ATP + L-Aspartate <=> ADP + 4-Phospho-L-aspartate  (cytosol)
   Genes: HMPREF0733_RS05725
   KEGG R00480

2. L-Aspartate-4-semialdehyde:NADP+ oxidoreductase (phosphorylating), EC 1.2.1.11
   NADPH + H+ + 4-Phospho-L-aspartate => NADP + Phosphate + L-Aspartate4-semialdehyde  (cytosol)
   Genes: asd
   KEGG R02291

3. L-Homoserine:NAD+ oxidoreductase, EC 1.1.1.3
   NAD + L-Homoserine <=> NADH + H+ + L-Aspartate4-semialdehyde  (cytosol)
   Genes: HMPREF0733_RS08130
   KEGG R01773

4. L-Homoserine:NADP+ oxidoreductase, EC 1.1.1.3
   NADP + L-Homoserine <=> NADPH + H+ + L-Aspartate4-semialdehyde  (cytosol)
   Genes: HMPREF0733_RS08130
   KEGG R01775

5. glycine:oxygen oxidoreductase (deaminating), EC 1.4.3.19, 1.4.3.2, 1.4.3.3
   H2O + O2 + Glycine => NH3 + H2O2 + Glyoxalate  (cytosol)
   Genes: thiO
   KEGG R00366

6. ATP:L-homoserine O-phosphotransferase, EC 2.7.1.39
   ATP + L-Homoserine <=> ADP + H+ + O-Phospho-L-homoserine  (cytosol)
   Genes: thrB
   KEGG R01771

7. O-phospho-L-homoserine phosphate-lyase (adding water;L-threonine-forming), EC 4.2.3.1, 4.2.99.2
   H2O + O-Phospho-L-homoserine => Phosphate + L-Threonine  (cytosol)
   Genes: thrC
   KEGG R01466

8. L-threonine ammonia-lyase (2-oxobutanoate-forming), EC 4.3.1.19
   L-Threonine => NH3 + 2-Oxobutyrate  (cytosol)
   Genes: ilvA
   KEGG R00996

9. 3-Phospho-D-glycerate:NAD+ 2-oxidoreductase, EC 1.1.1.95
   NAD + 3-Phosphoglycerate <=> NADH + H+ + 3-Phosphonooxypyruvate  (cytosol)
   Genes: HMPREF0733_RS05620
   KEGG R01513

10. L-serine ammonia-lyase, EC 4.2.1.13, 4.3.1.17, 4.3.1.19
   L-Serine <=> NH3 + Pyruvate  (cytosol)
   Genes: HMPREF0733_RS01490
   KEGG R00220

11. dihydrolipoylprotein:NAD+ oxidoreductase, EC 1.8.1.4
   NAD + Dihydrolipolprotein <=> NADH + H+ + Lipoylprotein  (cytosol)
   Genes: HMPREF0733_RS07020 or (gcvP and gcvH) or gcvH
   KEGG R03815

12. glycine:lipoylprotein oxidoreductase (decarboxylating and acceptor-aminomethylating), EC 1.4.4.2
   Glycine + H+ + Lipoylprotein => CO2 + S-Aminomethyldihydrolipoylprotein  (cytosol)
   Genes: gcvP
   KEGG R03425

13. S-aminomethyldihydrolipoylprotein:(6S)-tetrahydrofolate aminomethyltransferase (ammonia-forming), EC 2.1.2.10
   Tetrahydrofolate + S-Aminomethyldihydrolipoylprotein => NH3 + 5-10-Methylenetetrahydrofolate + Dihydrolipolprotein  (cytosol)
   Genes: gcvT and gcvH
   KEGG R04125

14. 5,10-Methylenetetrahydrofolate:glycine hydroxymethyltransferase, EC 2.1.2.1
   H2O + Glycine + 5-10-Methylenetetrahydrofolate <=> L-Serine + Tetrahydrofolate  (cytosol)
   Genes: glyA
   KEGG R00945

15. L-serine hydro-lyase [adding 1-C-(indol-3-yl)glycerol 3-phosphate; L-tryptophan and glyceraldehyde-3-phosphate-forming], EC 4.2.1.20
   L-Serine + Indoleglycerol phosphate => H2O + L-Tryptophan + Glyceraldehyde3-phosphate  (cytosol)
   Genes: trpA and trpB
   KEGG R02722

Genes: HMPREF0733_RS01490, HMPREF0733_RS07020, gcvP, gcvH, HMPREF0733_RS05725, glyA, thiO, HMPREF0733_RS08130, asd, ilvA, thrB, thrC, HMPREF0733_RS05620, gcvT, trpA, trpB